EMBL GEMs Alistipes indistinctus YIT 12060: Arginine and proline metabolism
Organism: Alistipes indistinctus YIT 12060
20 reactions and 16 genes.
The model file names no subsystems; reactions are grouped by the subsystem or pathway that their identifiers have in BiGG, VMH, KEGG or MetaCyc, so a group may be only a fragment of its pathway.

1. Acetylglutamate kinase, EC 2.7.2.8
   N-Acetyl-L-glutamate + ATP -> N-Acetyl-L-glutamyl 5-phosphate + ADP  (cytosol)
   Genes: argB [WP_009134109_1]

2. N-acetyl-g-glutamyl-phosphate reductase, EC 1.2.1.38
   N-Acetyl-L-glutamate 5-semialdehyde + NADP+ + Phosphate <-> N-Acetyl-L-glutamyl 5-phosphate + H+ + NADPH  (cytosol)
   Genes: argC [WP_009134107_1]

3. Acetylornithine transaminase, EC 2.6.1.11
   N2-Acetyl-L-ornithine + 2-Oxoglutarate <-> N-Acetyl-L-glutamate 5-semialdehyde + L-Glutamate  (cytosol)
   Genes: NQ495_RS09070 [WP_009132922_1] or NQ495_RS04700 [WP_009134108_1]

4. Glutamate 5-kinase, EC 2.7.2.11
   ATP + L-Glutamate -> ADP + L-Glutamate 5-phosphate  (cytosol)
   Genes: proB [WP_009134545_1]

5. Glutamate-5-semialdehyde dehydrogenase, EC 1.2.1.41
   L-Glutamate 5-phosphate + H+ + NADPH -> L-Glutamate 5-semialdehyde + NADP+ + Phosphate  (cytosol)
   Genes: NQ495_RS02505 [WP_009134546_1]

6. L-glutamate 5-semialdehyde dehydratase (spontaneous)
   L-Glutamate 5-semialdehyde -> 1-Pyrroline-5-carboxylate + H+ + H2O  (cytosol)
   Genes: none (spontaneous)

7. Pyrroline-5-carboxylate reductase, EC 1.5.1.2
   1-Pyrroline-5-carboxylate + 2 H+ + NADPH -> NADP+ + L-Proline  (cytosol)
   Genes: NQ495_RS02515 [WP_009134544_1]

8. Pyrroline-5-carboxylate reductase(nadh), EC 1.5.99.8
   1-Pyrroline-5-carboxylate + 2 H+ + NADH -> NAD+ + L-Proline  (cytosol)
   Genes: NQ495_RS02515 [WP_009134544_1]

9. Glutamate 5 semialdehyde dehydrogenase, EC 1.2.1.41
   L-Glutamate 5-phosphate + H+ + NADH -> L-Glutamate 5-semialdehyde + NAD+ + Phosphate  (cytosol)
   Genes: NQ495_RS02505 [WP_009134546_1]

10. Aminopeptidase (pro-gly)
   H2O + L-Prolinylglycine -> Glycine + L-Proline  (cytosol)
   Genes: NQ495_RS04600 [WP_009134127_1]

11. Carbamoyl-phosphate synthase (glutamine-hydrolysing), EC 6.3.5.5
   2 ATP + L-Glutamine + H2O + Bicarbonate -> 2 ADP + Carbamoyl phosphate + L-Glutamate + 2 H+ + Phosphate  (cytosol)
   Genes: carB [WP_009133188_1] or (carB [WP_009133188_1] and carA [WP_009133189_1])

12. Ornithine carbamoyltransferase, EC 2.1.3.3
   Carbamoyl phosphate + Ornithine <-> L-Citrulline + H+ + Phosphate  (cytosol)
   Genes: argF [WP_009134592_1]

13. Argininosuccinate synthase, EC 6.3.4.5
   L-Aspartate + ATP + L-Citrulline -> AMP + N(omega)-(L-Arginino)succinate + H+ + Diphosphate  (cytosol)
   Genes: argH [WP_009134078_1] or NQ495_RS04710 [WP_009134106_1]

14. Argininosuccinate lyase, EC 4.3.2.1
   N(omega)-(L-Arginino)succinate <-> L-Arginine + Fumarate  (cytosol)
   Genes: argH [WP_009134078_1]

15. Arginine decarboxylase, EC 4.1.1.19
   L-Arginine + H+ -> Agmatine + CO2  (cytosol)
   Genes: NQ495_RS00115 [WP_009135032_1]

16. Agmatinase, EC 3.5.3.11
   Agmatine + H2O -> Putrescine + Urea  (cytosol)
   Genes: NQ495_RS10805 [WP_009133274_1]

17. Putrescine Transaminase, EC 2.6.1.82
   2-Oxoglutarate + Putrescine -> 4-Aminobutanal + L-Glutamate  (cytosol)
   Genes: NQ495_RS09070 [WP_009132922_1]

18. Aminobutyraldehyde dehydrogenase, EC 1.2.1.3
   4-Aminobutanal + H2O + NAD+ -> 4-Aminobutanoate + 2 H+ + NADH  (cytosol)
   Genes: WP_009134618.1

19. 4-aminobutyrate transaminase, EC 2.6.1.19
   4-Aminobutanoate + 2-Oxoglutarate -> L-Glutamate + Succinic semialdehyde  (cytosol)
   Genes: NQ495_RS04700 [WP_009134108_1]

20. Ornithine transaminase, EC 2.6.1.13
   2-Oxoglutarate + Ornithine -> L-Glutamate + L-Glutamate 5-semialdehyde  (cytosol)
   Genes: NQ495_RS09070 [WP_009132922_1] or NQ495_RS04700 [WP_009134108_1]

Genes: NQ495_RS04700, WP_009134618.1, argB, NQ495_RS09070, NQ495_RS10805, argC, NQ495_RS04600, NQ495_RS00115, argH, NQ495_RS04710, carB, carA, NQ495_RS02505, proB, argF, NQ495_RS02515